One subsystem of 2702.329 (emmamglass/bacterialvaginosis_interactions), a genome-scale metabolic model of Gardnerella vaginalis: 4 reactions and 2 genes.
The model file names no subsystems; reactions are grouped by the subsystem or pathway that their identifiers have in BiGG, VMH, KEGG or MetaCyc, so a group may be only a fragment of its pathway.
Gene identifiers with a prefix, such as gvg:HMPREF0421_20841, appear to be sequence matches in KEGG and can belong to other species.

1. 2-phenyl-1,3-propanediol monocarbamate:NAD+ oxidoreductase, EC 1.1.1.1
   2-Phenyl-1,3-propanediol monocarbamate + NAD <=> 3-Carbamoyl-2-phenylpropionaldehyde + NADH + H+  (cytosol)
   Genes: gvg:HMPREF0421_20841

2. 4-hydroxy-5-phenyltetrahydro-1,3-oxazin-2-one:NAD+ oxidoreductase, EC 1.1.1.1
   4-Hydroxy-5-phenyltetrahydro-1,3-oxazin-2-one + NAD => 5-Phenyl-1,3-oxazinane-2,4-dione + NADH + H+  (cytosol)
   Genes: gvg:HMPREF0421_20841

3. alcophosphamide:NAD+ oxidoreductase, EC 1.1.1.1
   Aldophosphamide + NADH + H+ <=> Alcophosphamide + NAD  (cytosol)
   Genes: gvg:HMPREF0421_20841

4. 4-Glutathionyl Cyclophosphamide Hydrolase, EC 2.5.1.18
   GSH + Aldophosphamide <=> 4-Glutathionyl cyclophosphamide + H2O  (cytosol)
   Genes: abs:AZOBR_p1130155

Genes: gvg:HMPREF0421_20841, abs:AZOBR_p1130155

Subsystem: Drug metabolism - cytochrome P450